Pathway: Folate transport and metabolism - Alteromonas stellipolaris LMG 21861
KEGG pathway asq04981
Organism: Alteromonas stellipolaris LMG 21861 (Prokaryotes > Bacteria > other Gammaproteobacteria > Alteromonas)
The steps and any description are KEGG's general ones. This genome's genes are matched to them by orthology.
Class: Organismal Systems > Digestive system

Genes
AVL57_16175: 5-formyltetrahydrofolate cyclo-ligase [K01934; EC 6.3.3.2]
AVL57_03990: diacylglycerol kinase [K00287; EC 1.5.1.3]
glyA (AVL57_01705): serine hydroxymethyltransferase [K00600; EC 2.1.2.1]
glyA (AVL57_14240): serine hydroxymethyltransferase [K00600; EC 2.1.2.1]
AVL57_04120: thymidylate synthase [K00560; EC 2.1.1.45]
AVL57_10840: methionine synthase [K00548; EC 2.1.1.13]
